Cysteine and methionine metabolism in Ligilactobacillus murinus DSM 20452 = NBRC 14221
Subsystem of Lactobacillus murinus DSM 20452 = NBRC 14221 (Tjmoutinho/Lactobacillus), a genome-scale metabolic model of Ligilactobacillus murinus DSM 20452 = NBRC 14221. It holds 8 reactions and 8 genes.
The model file names no subsystems; reactions are grouped by the subsystem or pathway that their identifiers have in BiGG, VMH, KEGG or MetaCyc, so a group may be only a fragment of its pathway.

- H2O + 5-Methylthioadenosine <=> Adenine + 5-Methylthio-D-ribose in the cytosol. Methylthioadenosine methylthioribohydrolase (EC 3.2.2.16, 3.2.2.9), encoded by 1423772_._3_._peg_._877 and 1423772_._3_._peg_._877.
- H2O + S-Adenosyl-homocysteine <=> Adenine + S-Ribosylhomocysteine in the cytosol. S-Adenosyl-L-homocysteine homocysteinylribohydrolase (EC 3.2.2.9), encoded by 1423772_._3_._peg_._877 and 1423772_._3_._peg_._877.
- NAD + 3-Mercaptolactate <=> NADH + H+ + Mercaptopyruvate in the cytosol. 3-Mercaptolactate:NAD+ oxidoreductase (EC 1.1.1.27), encoded by 1423772_._3_._peg_._1141 or 1423772_._3_._peg_._1739.
- Succinyl-CoA + L-Homoserine => CoA + O-Succinyl-L-homoserine in the cytosol. Succinyl-CoA:L-homoserine O-succinyltransferase (EC 2.3.1.46), encoded by 1423772_._3_._peg_._2131.
- S-Adenosyl-L-methionine + Homocysteine => S-Adenosyl-homocysteine + L-Methionine + H+ in the cytosol. S-Adenosyl-L-methionine:L-homocysteine S-methyltransferase (EC 2.1.1.10), encoded by 1423772_._3_._peg_._749.
- H2O + ATP + L-Methionine => Phosphate + PPi + S-Adenosyl-L-methionine + H+ in the cytosol. ATP:L-methionine S-adenosyltransferase (EC 2.5.1.6), encoded by 1423772_._3_._peg_._1117.
- H2S + O-Acetyl-L-serine => Acetate + L-Cysteine in the cytosol. O3-acetyl-L-serine:hydrogen-sulfide 2-amino-2-carboxyethyltransferase (EC 2.5.1.47, 2.5.1.65), encoded by 1423772_._3_._peg_._2132.
- H2O + L-Cysteine => NH3 + Pyruvate + H+ + H2S in the cytosol. L-Cysteine hydrogen-sulfide-lyase (deaminating; pyruvate-forming) (EC 4.1.99.1, 4.4.1.1, 4.4.1.28), encoded by 1423772_._3_._peg_._760.

Genes: 1423772_._3_._peg_._877, 1423772_._3_._peg_._749, 1423772_._3_._peg_._2132, 1423772_._3_._peg_._760, 1423772_._3_._peg_._1117, 1423772_._3_._peg_._1141, 1423772_._3_._peg_._1739, 1423772_._3_._peg_._2131